Pathway: Protein export - Lysinibacillus sp. RS11
KEGG pathway lyr03060
Organism: Lysinibacillus sp. RS11 (Prokaryotes > Bacteria > Bacilli > Lysinibacillus)
Projected from a reference pathway through KEGG orthologs, so not all of it need apply to this organism.
Only part of this genome's gene assignments is listed here.
Class: Genetic Information Processing > Folding, sorting and degradation

## Genes
ffs (AB9L17_00255): signal recognition particle 4.5S RNA [K01983]
secE (AB9L17_24420): preprotein translocase subunit SecE [K03073]
secG (AB9L17_20610): preprotein translocase subunit SecG [K03075]
secY (AB9L17_24215): preprotein translocase subunit SecY [K03076]
lspA (AB9L17_05195): signal peptidase II [K03101; EC 3.4.23.36]
ftsY (AB9L17_05530): fused signal recognition particle receptor [K03110]
tatC (AB9L17_00930): sec-independent protein translocase protein TatC [K03118]
tatC (AB9L17_22445): sec-independent protein translocase protein TatC [K03118]
yajC (AB9L17_17565): preprotein translocase subunit YajC [K03210]
yidC (AB9L17_22785): YidC/Oxa1 family membrane protein insertase [K03217]
yidC (AB9L17_25080): YidC/Oxa1 family membrane protein insertase [K03217]
secDF (AB9L17_17545): SecD/SecF fusion protein [K12257]
